One subsystem of Path2Models BMID000000141914, a genome-scale metabolic model of Brucella melitensis biotype 2 (strain ATCC 23457): 2 reactions and 5 genes.
The model assigns no subsystems; reactions are grouped by the KEGG pathway of their KEGG reaction, so a group may be only a fragment of its pathway. Arrows are two-way because the pipeline did not curate directions.

reaction | equation | compartment | EC | gene rule | PMID
L-tyrosine:2-oxoglutarate aminotransferase | 2-oxoglutarate + L-tyrosine zwitterion <=> 3-(4-hydroxyphenyl)pyruvate + L-glutamate | intracellular | 2.6.1.1, 2.6.1.5, 2.6.1.57, 2.6.1.9 | BMEA_A1547 or BMEA_A0673 or BMEA_A2044 | -
Prephenate:NAD+ oxidoreductase(decarboxylating) | prephenate + NAD(+) <=> NADH(2-) + CO(2) + 3-(4-hydroxyphenyl)pyruvate | intracellular | 1.3.1.12, 1.3.1.43, 1.3.1.52 | BMEA_A2045 or MetaCyc_GJOX_1875_MONOMER | -

Subsystem: Novobiocin biosynthesis